604330.0 (lanl/friendlyNets): Pantothenate and CoA biosynthesis
Organism: Parafannyhessea umbonata
11 reactions and 7 genes.
The model file names no subsystems; reactions are grouped by the subsystem or pathway that their identifiers have in BiGG, VMH, KEGG or MetaCyc, so a group may be only a fragment of its pathway.

- PAN + ATP => ADP + H+ + 4-phosphopantothenate in the cytosol. ATP:pantothenate 4'-phosphotransferase (EC 2.7.1.33), encoded by SDR90371.1 or SDS03995.1.
- CTP + L-Cysteine + 4-phosphopantothenate => (R)-4'-Phosphopantothenoyl-L-cysteine + PPi + CMP + 2 H+ in the cytosol. (R)-4'-Phosphopantothenate:L-cysteine ligase (EC 6.3.2.5), encoded by SDR73335.1.
- H+ + (R)-4'-Phosphopantothenoyl-L-cysteine => CO2 + Phosphopantetheine in the cytosol. N-[(R)-4'-Phosphopantothenoyl]-L-cysteine carboxy-lyase (EC 4.1.1.36), encoded by SDR73335.1.
- Phosphopantetheine + ATP => PPi + Dephospho-CoA in the cytosol. ATP:pantetheine-4'-phosphate adenylyltransferase (EC 2.7.7.3), encoded by SDR70305.1.
- Dephospho-CoA + ATP => ADP + CoA + H+ in the cytosol. ATP:dephospho-CoA 3'-phosphotransferase (EC 2.7.1.24), encoded by SDR81535.1.
- ATP + L-Cysteine + 4-phosphopantothenate => PPi + AMP + 2 H+ + (R)-4'-Phosphopantothenoyl-L-cysteine in the cytosol. (R)-4'-Phosphopantothenate:L-cysteine ligase (EC 6.3.2.5, 6.3.2.51), encoded by SDR73335.1.
- N-Pantothenoylcysteine + ATP => ADP + H+ + (R)-4'-Phosphopantothenoyl-L-cysteine in the cytosol. ATP:pantothenate 4'-phosphotransferase (EC 2.7.1.33), encoded by SDR90371.1 or SDS03995.1.
- Pantetheine + ATP => ADP + H+ + Phosphopantetheine in the cytosol. ATP:pantothenate 4'-phosphotransferase (EC 2.7.1.33, 2.7.1.34), encoded by SDR90371.1 or SDS03995.1.
- ALCTT + NADPH + H+ <=> NADP + 2,3-Dihydroxy-isovalerate in the cytosol. 2,3-Dihydroxy-3-methylbutanoate:NADP+ oxidoreductase (isomerizing) (EC 1.1.1.86), encoded by SDR90629.1.
- 2,3-Dihydroxy-isovalerate => 3-Methyl-2-oxobutanoate + H2O in the cytosol. 2,3-Dihydroxy-3-methylbutanoate hydro-lyase (EC 4.2.1.9), encoded by SDR90550.1.
- CoA + apo-ACP => Adenosine 3-5-bisphosphate + ACP in the cytosol. CoA:apo-[acyl-carrier-protein] pantetheinephosphotransferase (EC 2.7.8.-, 2.7.8.7), no gene assigned.

Genes: SDR73335.1, SDR90550.1, SDR81535.1, SDR70305.1, SDR90371.1, SDS03995.1, SDR90629.1